Transport in Phocaeicola vulgatus
Subsystem of 821.4651 (emmamglass/PATHGENN), a genome-scale metabolic model of Phocaeicola vulgatus. It holds 36 reactions.
The model file names no subsystems; reactions are grouped by the subsystem or pathway that their identifiers have in BiGG, VMH, KEGG or MetaCyc, so a group may be only a fragment of its pathway.

reaction | equation | compartment | EC | gene rule | PMID
Trans-Rxnavi-26433.Ce.Brachyexp.2-Deoxyribose_2-Deoxyribose | Thyminose [extracellular] -> Thyminose [cytosol] | several | - | - | -
L-Isoleucine Transport In Via Sodium Symport | L-Isoleucine [extracellular] + Na+ [extracellular] -> Na+ [cytosol] + L-Isoleucine [cytosol] | several | - | - | -
TRANS-RXN0-240.cp | BIOT [extracellular] -> BIOT [cytosol] | several | - | - | -
Trans-Rxnbwi-115362.Ce.Maizeexp.Val_Val | L-Valine [extracellular] -> L-Valine [cytosol] | several | - | - | -
L-lysine transport via diffusion (extracellular to periplasm) | L-Lysine [extracellular] -> L-Lysine [cytosol] | several | - | - | -
Folate Transport (Plasma Membrane) | Folate [extracellular] -> Folate [cytosol] | several | - | - | -
Potassium uptake | K+ [extracellular] -> K+ [cytosol] | several | 1.A.1.-.- | - | -
L-methionine transport via diffusion (extracellular to periplasm) | L-Methionine [extracellular] -> L-Methionine [cytosol] | several | - | - | -
L-tyrosine transport via diffusion (extracellular to periplasm) | L-Tyrosine [extracellular] -> L-Tyrosine [cytosol] | several | - | - | -
L-arginine transport via diffusion (extracellular to periplasm) | L-Arginine [extracellular] -> L-Arginine [cytosol] | several | - | - | -
L-cysteine transport via diffusion (extracellular to periplasm) | L-Cysteine [extracellular] -> L-Cysteine [cytosol] | several | - | - | -
magnesium transport in/out via permease (no H+) | Mg [extracellular] -> Mg [cytosol] | several | 1.A.35.-.- | - | -
calcium (Ca+2) transport via diffusion (extracellular to periplasm) | Ca2+ [extracellular] -> Ca2+ [cytosol] | several | - | - | -
Pyridoxine active transporter | H2O [cytosol] + ATP [cytosol] + Pyridoxol [extracellular] -> ADP [cytosol] + Phosphate [cytosol] + H+ [cytosol] + Pyridoxol [cytosol] | several | - | - | -
cobalt (Co+2) transport via diffusion (extracellular to periplasm) | Co2+ [extracellular] -> Co2+ [cytosol] | several | - | - | -
Riboflavin permease | Riboflavin [extracellular] -> Riboflavin [cytosol] | several | - | - | -
tryptophan uptake | L-Tryptophan [extracellular] -> L-Tryptophan [cytosol] | several | - | - | -
Pantothenate transport via diffusion | PAN [extracellular] -> PAN [cytosol] | several | - | - | -
L-histidine transport via diffusion (extracellular to periplasm) | L-Histidine [extracellular] -> L-Histidine [cytosol] | several | - | - | -
chloride (Cl-1) transport via diffusion (extracellular to periplasm) | Cl- [extracellular] -> Cl- [cytosol] | several | - | - | -
phosphate transport via diffusion (extracellular to periplasm) | Phosphate [extracellular] -> Phosphate [cytosol] | several | - | - | -
Hypoxanthine transport via diffusion (extracellular to periplasm) | HYXN [extracellular] -> HYXN [cytosol] | several | - | - | -
Nicotinamide Transport | Nicotinamide [extracellular] -> Nicotinamide [cytosol] | several | - | - | -
manganese transport in via permease (no H+) | Mn2+ [extracellular] -> Mn2+ [cytosol] | several | - | - | -
L-isoleucine transport via diffusion (extracellular to periplasm) | L-Isoleucine [extracellular] -> L-Isoleucine [cytosol] | several | - | - | -
L-leucine transport via diffusion (extracellular to periplasm) | L-Leucine [extracellular] -> L-Leucine [cytosol] | several | - | - | -
glucose transport via diffusion (extracellular to periplasm) | D-Glucose [extracellular] -> D-Glucose [cytosol] | several | - | - | -
L-threonine  via sodium symport (periplasm) | L-Threonine [extracellular] + Na+ [extracellular] -> L-Threonine [cytosol] + Na+ [cytosol] | several | - | - | -
Aspartate:Na+ symporter | L-Aspartate [extracellular] + Na+ [extracellular] -> L-Aspartate [cytosol] + Na+ [cytosol] | several | - | - | -
L-serine via sodium symport (periplasm) | L-Serine [extracellular] + Na+ [extracellular] -> L-Serine [cytosol] + Na+ [cytosol] | several | - | - | -
L-phenylalanine transport via diffusion (extracellular to periplasm) | L-Phenylalanine [extracellular] -> L-Phenylalanine [cytosol] | several | - | - | -
Asparagine/Na+ symporter | L-Asparagine [extracellular] + Na+ [extracellular] -> L-Asparagine [cytosol] + Na+ [cytosol] | several | - | - | -
Na+ Glutamine symporter | L-Glutamine [extracellular] + Na+ [extracellular] -> L-Glutamine [cytosol] + Na+ [cytosol] | several | - | - | -
- | L-Glutamate [extracellular] + L-Proline [extracellular] -> L-Glutamate [cytosol] + L-Proline [cytosol] | several | - | - | -
Alanine-Sodium Symporter | L-Alanine [extracellular] + Na+ [extracellular] -> L-Alanine [cytosol] + Na+ [cytosol] | several | - | - | -
glycine transport in via sodium symport (periplasm) | Glycine [extracellular] + Na+ [extracellular] -> Glycine [cytosol] + Na+ [cytosol] | several | - | - | -